Cardiolipin Biosynthesis CL(i-16:0/i-16:0/21:0/a-25:0) (SMP0449900, PW467022)

Organism: Homo sapiens
Category: Metabolite Pathway / Metabolic

Reactions among these elements
1. Dihydroxyacetone phosphate + NADH => Glycerol 3-phosphate + NAD; enzyme: Glycerol-3-phosphate dehydrogenase [NAD(+)], cytoplasmic (GPD1)

Proteins
Glycerol-3-phosphate dehydrogenase [NAD(+)], cytoplasmic (GPD1, P21695); 1-Acyl-sn-glycerol-3-phosphate acyltransferase epsilon (AGPAT5, Q9NUQ2); Phosphatidate cytidylyltransferase 2 (CDS2, O95674); CDP-diacylglycerol--glycerol-3-phosphate 3-phosphatidyltransferase, mitochondrial (PGS1, Q32NB8); Phosphatidylglycerophosphatase and protein-tyrosine phosphatase 1 (PTPMT1, Q8WUK0); Cardiolipin synthase (CRLS1, Q9UJA2); Glycerol-3-phosphate acyltransferase

Genes in the diagram
GPAM

Metabolites
CDP-DG(i-16:0/i-16:0); Coenzyme A; Cytidine monophosphate; Cytidine triphosphate; Dihydroxyacetone phosphate; Glycerol 3-phosphate; Hydrogen Ion; Isohexadecanoyl-CoA; NAD; NADH; PG(16:0/16:0); Phosphate; Pyrophosphate; Water

Description
Cardiolipin (CL) is an important component of the inner mitochondrial membrane where it constitutes about 20% of the total lipid composition. It is essential for the optimal function of numerous enzymes that are involved in mitochondrial energy metabolism (Wikipedia). Cardiolipin biosynthesis occurs mainly in the mitochondria, but there also exists an alternative synthesis route for CDP-diacylglycerol that takes place in the endoplasmic reticulum. This second route may supplement this pathway. All membrane-localized enzymes are coloured dark green in the image. First, dihydroxyacetone phosphate (or glycerone phosphate) from glycolysis is used by the cytosolic enzyme glycerol-3-phosphate dehydrogenase [NAD(+)] to synthesize sn-glycerol 3-phosphate. Second, the mitochondrial outer membrane enzyme glycerol-3-phosphate acyltransferase esterifies an acyl-group to the sn-1 position of sn-glycerol 3-phosphate to form 1-acyl-sn-glycerol 3-phosphate (lysophosphatidic acid or LPA). Third, the enzyme 1-acyl-sn-glycerol-3-phosphate acyltransferase converts LPA into phosphatidic acid (PA or 1,2-diacyl-sn-glycerol 3-phosphate) by esterifying an acyl-group to the sn-2 position of the glycerol backbone. PA is then transferred to the inner mitochondrial membrane to continue cardiolipin synthesis. Fourth, magnesium-dependent phosphatidate cytidylyltransferase catalyzes the conversion of PA into CDP-diacylglycerol. Fifth, CDP-diacylglycerol--glycerol-3-phosphate 3-phosphatidyltransferase synthesizes phosphatidylglycerophosphate (PGP). Sixth, phosphatidylglycerophosphatase and protein-tyrosine phosphatase dephosphorylates PGP to form phosphatidylglycerol (PG). Last, cardiolipin synthase catalyzes the synthesis of cardiolipin by transferring a phosphatidyl group from a second CDP-diacylglycerol to PG. It requires a divalent metal cation cofactor.

References
PMID 16678169, PMID 21173190, PMID 22409430, PMID 18238778, PMID 24549054, PMID 7772607, PMID 14702039, PMID 17974005